poly(ribitol phosphate) wall teichoic acid biosynthesis II (S. aureus) in an organism or community that the file does not name
Subsystem of L_lactis_310 (DriesClose/Validation-PaRMMoSaHN), a genome-scale metabolic model of an organism or community that the file does not name. It holds 8 reactions and 18 genes.

- H2O + ATP → Phosphate + H+ + ADP in the cytosol. ATP phosphohydrolase (protein-secreting) (EC 7.1.2.2, 3.6.3.14), encoded by (MAHDIM_10025 and MAHDIM_10035) or MAHDIM_01640 or MAHDIM_01930 or MAHDIM_01935 or MAHDIM_02195 or MAHDIM_02200 or MAHDIM_04320 or MAHDIM_05785 or MAHDIM_05940 or MAHDIM_07255 or MAHDIM_07260 or MAHDIM_09680 or MAHDIM_09685 or MAHDIM_10005 or MAHDIM_10190. KEGG R00086; MetaNetX MNXR96131.
- H2O + UDP-N-acetylglucosamine → UDP + N-Acetyl-D-mannosamine in the cytosol. UDP-N-acetyl-D-glucosamine 2-epimerase (EC 5.1.3.14), encoded by MAHDIM_07225. KEGG R00414; MetaNetX MNXR105025.
- UDP-N-acetylglucosamine ⇌ UDP-N-acetyl-D-mannosamine in the cytosol. UDP-N-acetyl-D-glucosamine 2-epimerase (EC 5.1.3.14), encoded by MAHDIM_07225. MetaNetX MNXR105024.
- H2O + UDP-N-acetyl-D-mannosamine → UDP + N-Acetyl-D-mannosamine in the cytosol. N-acetyl-D-mannosamine N-acetylmannosaminohydrolase (EC 5.1.3.14), encoded by MAHDIM_07225. MetaNetX MNXR107680.
- Prenol-45n teichoic acid + Peptidoglycan polymer (n-1 subunits) ⇌ H+ + Undecaprenylphosphate + glycerol teichoic acid (n=45), linked, unsubstituted in the cytosol. Teichoic acid (unsubstituted) export (EC 7.5.2.4, 3.6.3.40), encoded by MAHDIM_01640.
- UDP-N-acetylglucosamine + Undecaprenylphosphate ⇌ UMP + Undecaprenyl diphospho N-acetyl-glucosamine in the cytosol. UDP-N-acetyl-D-glucosamine:undecaprenyl-phosphate N-acetyl-D-glucosamine phosphotransferase (EC 2.7.8.33), encoded by MAHDIM_10180.
- Peptidoglycan polymer (n-1 subunits) + Prenol-45n teichoic acid-glucose substituted ⇌ H+ + Undecaprenylphosphate + glycerol teichoic acid (n=45), linked, glucose substituted in the cytosol. Teichoic acid (glucose substituted) export (EC 7.5.2.4, 3.6.3.40), encoded by MAHDIM_01640.
- Peptidoglycan polymer (n-1 subunits) + Prenol-45n teichoic acid-alanine substituted ⇌ H+ + Undecaprenylphosphate + glycerol teichoic acid (n=45), linked, D-ala substituted in the cytosol. Teichoic acid (D-alanine substituted) export (EC 7.5.2.4, 3.6.3.40), encoded by MAHDIM_01640.